One subsystem of AGORA2 Salmonella enterica subsp enterica serovar Schwarzengrund str CVM19633, a genome-scale metabolic model of Salmonella enterica subsp enterica serovar Schwarzengrund str CVM19633, version 2.01: 179 reactions and 3 genes.

- 1-hydroxy S-ibuprofen-glucuronide + H2O → 1-hydroxy S-ibuprofen + D-glucuronate + H+ in the cytosol. 1-hydroxy S-ibuprofen beta-glucuronidase, encoded by 439843.8.3329_56.peg.
- 1-OH-midazolam-glucuronide + H2O → 1-OH-midazolam + D-glucuronate in the cytosol. 1-OH-midazolam-glucuronide beta-glucuronidase, encoded by 439843.8.3329_56.peg.
- 2-hydroxy-atorvastatin-acyl-glucuronide + H2O → 2-hydroxy-atorvastatin-acid / ortho-hydroxy-atorvastatin acid + D-glucuronate + H+ in the cytosol. 2-hydroxy-atorvastatin-acyl-glucuronide beta-glucuronidase, encoded by 439843.8.3329_56.peg.
- 2-hydroxy-atorvastatin-lactone-glucuronide + H2O → 2-hydroxy-atorvastatin-lactone / ortho-hydroxy-atorvastatin lactone + D-glucuronate in the cytosol. 2-hydroxy-atorvastatin-lactone-glucuronide beta-glucuronidase, encoded by 439843.8.3329_56.peg.
- 2-hydroxy S-ibuprofen-glucuronide + H2O → 2-hydroxy-S-ibuprofen + D-glucuronate + H+ in the cytosol. 2-hydroxy-S-ibuprofen beta-glucuronidase, encoded by 439843.8.3329_56.peg.
- 2-Hydroxy Carbamazepine Glucuronide + H2O → 2-Hydroxycarbamazepine + D-glucuronate in the cytosol. 2-Hydroxy Carbamazepine Glucuronide beta-glucuronidase, encoded by 439843.8.3329_56.peg.
- 2-Hydroxymetronidazole Glucuronide + H2O → 2-Hydroxymetronidazole + D-glucuronate in the cytosol. 2-Hydroxymetronidazole Glucuronide beta-glucuronidase, encoded by 439843.8.3329_56.peg.
- 3-hydroxy S-ibuprofen-glucuronide + H2O → 3-hydroxy S-ibuprofen + D-glucuronate + H+ in the cytosol. 3-hydroxy S-ibuprofen beta-glucuronidase, encoded by 439843.8.3329_56.peg.
- 3-Hydroxy Carbamazepine Glucuronide + H2O → 3-Hydroxycarbamazepine + D-glucuronate in the cytosol. 3-Hydroxy Carbamazepine Glucuronide beta-glucuronidase, encoded by 439843.8.3329_56.peg.
- 3-Hydroxydesloratadine Glucuronide + H2O → 3-Hydroxydesloratadine + D-glucuronate in the cytosol. 3-Hydroxydesloratadine Glucuronide beta-glucuronidase, encoded by 439843.8.3329_56.peg.
- 3-Hydroxy N-Desethylamiodarone Glucuronide (3-Hydroxy_MDEA_Glc) (M15) + H2O → 3-Hydroxy N-Desethylamiodarone (3-Hydroxy_MDEA) (M8) + D-glucuronate in the cytosol. 3-Hydroxy N-Desethylamiodarone Glucuronide (3-Hydroxy_MDEA_Glc) (M15) beta-glucuronidase, encoded by 439843.8.3329_56.peg.
- 3-Hydroxymorphinan O-Glucuronide + H2O → 3-Hydroxymorphinan + D-glucuronate in the cytosol. 3-Hydroxymorphinan O-Glucuronide beta-glucuronidase, encoded by 439843.8.3329_56.peg.
- 4-Dehydroxytempol 1-O-Glucuronide + H2O → 4-Dehydroxytempol + D-glucuronate + H+ in the cytosol. 4-Dehydroxytempol 1-O-Glucuronide beta-glucuronidase, encoded by 439843.8.3329_56.peg.
- 4-OH-midazolam-glucuronide + H2O → 4-OH-midazolam + D-glucuronate in the cytosol. 4-OH-midazolam-glucuronide beta-glucuronidase, encoded by 439843.8.3329_56.peg.
- 4-Hydroxydiclofenac Glucuronide + H2O → 4-Hydroxydiclofenac + D-glucuronate + H+ in the cytosol. 4-Hydroxydiclofenac Glucuronide beta-glucuronidase, encoded by 439843.8.3329_56.peg.
- 4-Hydroxybenzyl Ketoprofen Glucuronide + H2O → 4-Hydroxybenzyl Ketoprofen + D-glucuronate + H+ in the cytosol. 4-Hydroxybenzyl Ketoprofen Glucuronide beta-glucuronidase, encoded by 439843.8.3329_56.peg.
- 4-Hydroxy Levamisole Glucuronide + H2O → 4-Hydroxy Levamisole (M1) + D-glucuronate in the cytosol. 4-Hydroxy Levamisole Glucuronide beta-glucuronidase, encoded by 439843.8.3329_56.peg.
- 4-Hydroxymethamphetamine Glucuronide + H2O → 4-Hydroxymethamphetamine + D-glucuronate + H+ in the cytosol. 4-Hydroxymethamphetamine Glucuronide beta-glucuronidase, encoded by 439843.8.3329_56.peg.
- 4-Hydroxypropranolol Glucuronide + H2O → 4-Hydroxypropanolol + D-glucuronate in the cytosol. 4-Hydroxypropranolol Glucuronide beta-glucuronidase, encoded by 439843.8.3329_56.peg.
- 4-Hydroxy Triazolam Glucuronide + H2O → 4-Hydroxytriazolam + D-glucuronate in the cytosol. 4-Hydroxy Triazolam Glucuronide beta-glucuronidase, encoded by 439843.8.3329_56.peg.
- 4-Hydroxyvoriconazole Glucuronide + H2O → 4-Hydroxyvoriconazole + D-glucuronate + H+ in the cytosol. 4-Hydroxyvoriconazole Glucuronide beta-glucuronidase, encoded by 439843.8.3329_56.peg.
- 5-hydroxy-fluvastatin-glucuronide + H2O → 5-hydroxy-fluvastatin + D-glucuronate in the cytosol. 5-hydroxy-fluvastatin-glucuronide beta-glucuronidase, encoded by 439843.8.3329_56.peg.
- 5-Hydroxy-Sulfapyridine-O-Glucuronide + H2O → 5-Hydroxy-Sulfapyridine + D-glucuronate + H+ in the cytosol. 5-Hydroxy-Sulfapyridine-O-Glucuronide beta-glucuronidase, encoded by 439843.8.3329_56.peg.
- 6-beta-OH-gliclazide-glucuronide + H2O → 6-beta-OH-gliclazide + D-glucuronate in the cytosol. 6-beta-OH-gliclazide-glucuronide beta-glucuronidase, encoded by 439843.8.3329_56.peg.
- 6-hydroxy-fluvastatin-glucuronide + H2O → 6-hydroxy-fluvastatin + D-glucuronate in the cytosol. 6-hydroxy-fluvastatin-glucuronide beta-glucuronidase, encoded by 439843.8.3329_56.peg.
- 7-beta-OH-gliclazide-glucuronide + H2O → 7-beta-OH-gliclazide + D-glucuronate in the cytosol. 7-beta-OH-gliclazide beta-glucuronidase, encoded by 439843.8.3329_56.peg.
- 7-hydroxy-Efavirenz Glucuronide + H2O → 7-hydroxy-Efavirenz + D-glucuronate + H+ in the cytosol. 7-hydroxy-Efavirenz Glucuronide beta-glucuronidase, encoded by 439843.8.3329_56.peg.
- 8,14-Dihydroxyefavirenz Glucuronide + H2O → 8,14-Dihydroxyefavirenz + D-glucuronate + H+ in the cytosol. 8 14-Dihydroxyefavirenz Glucuronide beta-glucuronidase, encoded by 439843.8.3329_56.peg.
- 8-hydroxy-Efavirenz Glucuronide + H2O → 8-hydroxy-Efavirenz + D-glucuronate + H+ in the cytosol. 8-hydroxy-Efavirenz Glucuronide beta-glucuronidase, encoded by 439843.8.3329_56.peg.
- 5-Aminosalicylic Acid (Mesalamine) + Acetyl-CoA → N-Acetyl-5-Aminosalicylic Acid + CoA in the cytosol. 5-aminosalicylic acid acetylation, encoded by 439843.8.1775_48.peg.
- Acetaminophen glucuronide + H2O → acetaminophen/ paracetamol + D-glucuronate in the cytosol. Acetaminophen glucuronide beta-glucuronidase, encoded by 439843.8.3329_56.peg.
- Acetaminophen Glucuronide + H2O → acetaminophen/ paracetamol + D-glucuronate in the cytosol. Acetaminophen Glucuronide beta-glucuronidase, encoded by 439843.8.3329_56.peg.
- Acetyl 4-Aminobenzoylglycine Glucuronide + H2O → Acetyl 4-Aminobenzoylglycine + D-glucuronate in the cytosol. Acetyl 4-Aminobenzoylglycine Glucuronide beta-glucuronidase, encoded by 439843.8.3329_56.peg.
- 4-Hydroxyalprazolam Glucuronide + H2O → 4-Hydroxyalprazolam + D-glucuronate in the cytosol. 4-Hydroxyalprazolam Glucuronide beta-glucuronidase, encoded by 439843.8.3329_56.peg.
- Alpha-Hydroxyalprazolam Glucuronide + H2O → Alpha-Hydroxyalprazolam + D-glucuronate in the cytosol. Alpha-Hydroxyalprazolam Glucuronide beta-glucuronidase, encoded by 439843.8.3329_56.peg.
- Desmethylalfentanil Glucuronide (AM14 Glucuronide) + H2O → Desmethylalfentanil (AM14) + D-glucuronate + H+ in the cytosol. Desmethylalfentanil Glucuronide (AM14 Glucuronide) beta-glucuronidase, encoded by 439843.8.3329_56.peg.
- AM1c-glucuronide (cyclosporine) + H2O → AM1c (cyclosporine) + D-glucuronate in the cytosol. AM1c-glucuronide (cyclosporine) beta-glucuronidase, encoded by 439843.8.3329_56.peg.
- N-(4-Hydroxyphenyl)Propanamide Glucuronide (AM5 Glucuronide) + H2O → N-(4-Hydroxyphenyl)Propanamide (AM5) + D-glucuronate + H+ in the cytosol. N-(4-Hydroxyphenyl)Propanamide Glucuronide (AM5 Glucuronide) beta-glucuronidase, encoded by 439843.8.3329_56.peg.
- Desmethylnoralfentanil Glucuronide (AM6 Glucuronide) + H2O → Desmethylnoralfentanil (AM6) + D-glucuronate + H+ in the cytosol. Desmethylnoralfentanil Glucuronide (AM6 Glucuronide) beta-glucuronidase, encoded by 439843.8.3329_56.peg.
- Carboxylamiodarone Glucuronide (M19) + H2O → Carboxylamiodarone (M12) + D-glucuronate + H+ in the cytosol. Carboxylamiodarone Glucuronide (M19) beta-glucuronidase, encoded by 439843.8.3329_56.peg.
- Amiodarone Glucuronide (M16) + H2O → Amiodarone + D-glucuronate + H+ in the cytosol. Amiodarone Glucuronide (M16) beta-glucuronidase, encoded by 439843.8.3329_56.peg.
- Amantadine M6 Glucuronide + H2O → Oxidation Product Of M3 M6 + D-glucuronate in the cytosol. Amantadine M6 Glucuronide beta-glucuronidase, encoded by 439843.8.3329_56.peg.
- 4-Aminobenzoylglycine Glucuronide + H2O → 4-Aminobenzoylglycine + D-glucuronate in the cytosol. 4-Aminobenzoylglycine Glucuronide beta-glucuronidase, encoded by 439843.8.3329_56.peg.
- atorvastatin-acyl-glucuronide / G2 → atorvastatin-lactone + D-glucuronate in the cytosol. atorvastatin-acyl-glucuronide / G2 beta-glucuronidase, encoded by 439843.8.3329_56.peg.
- atorvastatin-ether-glucuronide -G1 + 2 H2O → atorvastatin-acid + 2 D-glucuronate in the cytosol. atorvastatin-ether-glucuronide -G1 beta-glucuronidase, encoded by 439843.8.3329_56.peg.
- atorvastatin-lactone-ether-glucuronide / G3 + H2O → atorvastatin-lactone + D-glucuronate in the cytosol. atorvastatin-lactone-ether-glucuronide / G3 beta-glucuronidase, encoded by 439843.8.3329_56.peg.
- Bis-(P-Hydroxy-Phenyl)-Pyridyl-2-Methane Glucuronide + H2O → (Bis-(P-Hydroxyphenyl)-Pyridyl-2-Methane + D-glucuronate + H+ in the cytosol. Bis-(P-Hydroxy-Phenyl)-Pyridyl-2-Methane Glucuronide beta-glucuronidase, encoded by 439843.8.3329_56.peg.
- BILR M10 + H2O → BILR 355 + D-glucuronate + H+ in the cytosol. BILR M10 beta-glucuronidase, encoded by 439843.8.3329_56.peg.
- BILR M12 + H2O → BILR M7 + D-glucuronate + H+ in the cytosol. BILR M12 beta-glucuronidase, encoded by 439843.8.3329_56.peg.
- BILR M15 + H2O → BILR M14 + D-glucuronate + H+ in the cytosol. BILR M15 beta-glucuronidase, encoded by 439843.8.3329_56.peg.
- BILR M16 + H2O → BILR 355 + D-glucuronate + H+ in the cytosol. BILR M16 beta-glucuronidase, encoded by 439843.8.3329_56.peg.
- Bosentan Glucuronide + H2O → Bosentan + D-glucuronate + H+ in the cytosol. Bosentan Glucuronide beta-glucuronidase, encoded by 439843.8.3329_56.peg.
- Benzoic Acid Glucuronide + H2O → benzoate + D-glucuronate + H+ in the cytosol. Benzoic Acid Glucuronide beta-glucuronidase, encoded by 439843.8.3329_56.peg.
- S-carboxy ibuprofen glucuronide + H2O → S-carboxy ibuprofen + D-glucuronate + H+ in the cytosol. S-carboxy ibuprofen beta-glucuronidase, encoded by 439843.8.3329_56.peg.
- Carbamazepine Glucuronide + H2O → Carbamazepine + D-glucuronate in the cytosol. Carbamazepine Glucuronide beta-glucuronidase, encoded by 439843.8.3329_56.peg.
- 4 H+ [cytosol] + 0.5 O2 [cytosol] + Ubiquinol-8 [cytosol] → H2O [cytosol] + 4 H+ [periplasm] + Ubiquinone-8 [cytosol]. Cytochrome Cbb3 oxidase (Ubiquinol), periplasmatic, no gene assigned.
- CD6168 Glucuronide + H2O → CD6168 + D-glucuronate + 2 H+ in the cytosol. CD6168 Glucuronide beta-glucuronidase, encoded by 439843.8.3329_56.peg.
- Chloramphenicol 3-Glucuronide + H2O → Chloramphenicol + D-glucuronate in the cytosol. Chloramphenicol 3-Glucuronide beta-glucuronidase, encoded by 439843.8.3329_56.peg.
- Carboxycelecoxib Glucuronide + H2O → Carboxycelecoxib + D-glucuronate + H+ in the cytosol. Carboxycelecoxib Glucuronide beta-glucuronidase, encoded by 439843.8.3329_56.peg.
- Celecoxib Glucuronide + H2O → Celecoxib + D-glucuronate in the cytosol. Celecoxib Glucuronide beta-glucuronidase, encoded by 439843.8.3329_56.peg.
- Clopidogrel Acyl-Beta-D-Glucuronide + H2O → Clopidogrel Carboxylic Acid + D-glucuronate in the cytosol. Clopidogrel Acyl-Beta-D-Glucuronide beta-glucuronidase, encoded by 439843.8.3329_56.peg.
- cerivastatin-M1-glucuronide + H2O → cerivastatin-M1 + D-glucuronate in the cytosol. cerivastatin-M1-glucuronide beta-glucuronidase, encoded by 439843.8.3329_56.peg.
- cerivastatin-M23-glucuronide + H2O → cerivastatin-M23 + D-glucuronate in the cytosol. cerivastatin-M23-glucuronide beta-glucuronidase, encoded by 439843.8.3329_56.peg.
- Deaminated Amiodarone Glucuronide (M14) + H2O → Deaminated Amiodarone (M5) + D-glucuronate in the cytosol. Deaminated Amiodarone Glucuronide (M14) beta-glucuronidase, encoded by 439843.8.3329_56.peg.
- Diclofenac Acyl Glucuronide + H2O → Diclofenac + D-glucuronate + H+ in the cytosol. Diclofenac Acyl Glucuronide beta-glucuronidase, encoded by 439843.8.3329_56.peg.
- Di-N-Desethylamiodarone Glucuronide Conjugate (DDEA_Glc) + H2O → Di-N-Desethylamiodarone (DDEA) + D-glucuronate in the cytosol. Di-N-Desethylamiodarone Glucuronide Conjugate (DDEA_Glc) beta-glucuronidase, encoded by 439843.8.3329_56.peg.
- Desmethylastemozole Glucuronide + H2O → Desmethylastemizole + D-glucuronate in the cytosol. Desmethylastemozole Glucuronide beta-glucuronidase, encoded by 439843.8.3329_56.peg.
- Digoxin 16-Glucuronide + H2O → Digoxin + D-glucuronate + H+ in the cytosol. Digoxin 16-Glucuronide beta-glucuronidase, encoded by 439843.8.3329_56.peg.
- Deleobuvir Glucuronide + H2O → Deleobuvir + D-glucuronate + 2 H+ in the cytosol. Deleobuvir Glucuronide beta-glucuronidase, encoded by 439843.8.3329_56.peg.
- Donepezil Metabolite M11 + H2O → 6-O-Desmethyldonepezil + D-glucuronate in the cytosol. Donepezil Metabolite M11 beta-glucuronidase, encoded by 439843.8.3329_56.peg.
- Donepezil Metabolite M12 + H2O → 5-O-Desmethyl Donepezil + D-glucuronate in the cytosol. Donepezil Metabolite M12 beta-glucuronidase, encoded by 439843.8.3329_56.peg.
- Donepezil Metabolite M13 + H2O → Donepezil Metabolite M9 + D-glucuronate in the cytosol. Donepezil Metabolite M13 beta-glucuronidase, encoded by 439843.8.3329_56.peg.
- Donepezil Metabolite M14 + H2O → Donepezil Metabolite M9 + D-glucuronate in the cytosol. Donepezil Metabolite M14 beta-glucuronidase, encoded by 439843.8.3329_56.peg.
- Etravarine Dihydroxylated Glucuronide + H2O → Etravarine Dihydroxylated (M4, M5, M6) + D-glucuronate + H+ in the cytosol. Etravarine Dihydroxylated Glucuronide beta-glucuronidase, encoded by 439843.8.3329_56.peg.
- Dihydroxyvoriconazole Glucuronide + H2O → Dihydroxyvoriconazole + D-glucuronate + H+ in the cytosol. Dihydroxyvoriconazole Glucuronide beta-glucuronidase, encoded by 439843.8.3329_56.peg.
- Dextrorphan O-Glucuronide + H2O → Dextrorphan + D-glucuronate + H+ in the cytosol. Dextrorphan O-Glucuronide beta-glucuronidase, encoded by 439843.8.3329_56.peg.
- Efavirenz Glucuronide + H2O → Efavirenz + D-glucuronate + H+ in the cytosol. Efavirenz Glucuronide beta-glucuronidase, encoded by 439843.8.3329_56.peg.
- Eltrombopag Glucuronide (M2) + H2O → Eltrombopag + D-glucuronate + H+ in the cytosol. Eltrombopag Glucuronide (M2) beta-glucuronidase, encoded by 439843.8.3329_56.peg.
- Eltrombopag M4 (Glucuronide Conjugate) + H2O → D-glucuronate + H+ + Sb_Y (Intermediate Of M4) in the cytosol. Eltrombopag M4 (Glucuronide Conjugate) beta-glucuronidase, encoded by 439843.8.3329_56.peg.
- 17beta-estradiol 3-glucosiduronic acid + H2O → Estradiol c + D-glucuronate + H+ in the cytosol. Estradiol-17-glucuronide beta-glucuronidase, encoded by 439843.8.3329_56.peg.
- 16-Glucuronide-estriol + H2O → Estriol c + D-glucuronate + H+ in the cytosol. Estriol-16-glucuronide beta-glucuronidase, encoded by 439843.8.3329_56.peg.
- estrone 3-glucosiduronic acid + H2O → Estrone cytosol + D-glucuronate + H+ in the cytosol. Estrone-3-glucuronide beta-glucuronidase, encoded by 439843.8.3329_56.peg.
- Ezetimibe Glucuronide + H2O → Ezetimibe + D-glucuronate in the cytosol. Ezetimibe Glucuronide beta-glucuronidase, encoded by 439843.8.3329_56.peg.
- 5-Fluorocytosine + H2O + H+ → 5-Fluorouracil + Ammonium in the cytosol. Cytosine Deaminase (5-Fluorocytosine), encoded by 439843.8.3532.peg.
- fluvstatin-glucuronide + H2O → fluvastatin + D-glucuronate in the cytosol. fluvstatin-glucuronide beta-glucuronidase, encoded by 439843.8.3329_56.peg.
- des-isopropyl-dihydro-fluvastatin-tetranor-glucuronide + H2O → des-isopropyl-dihydro-fluvastatin-tetranor + D-glucuronate in the cytosol. des-isopropyl-dihydro-fluvastatin-tetranor-glucuronide beta-glucuronidase, encoded by 439843.8.3329_56.peg.
- Galantamine Glucuronide + H2O → D-glucuronate + Galantamine in the cytosol. Galantamine Glucuronide beta-glucuronidase, encoded by 439843.8.3329_56.peg.
- Gemfibrozil 1-O-Beta-Glucuronide + H2O → D-glucuronate + Gemfibrozil + H+ in the cytosol. Gemfibrozil 1-O-Beta-Glucuronide beta-glucuronidase, encoded by 439843.8.3329_56.peg.
- M3 Glucuronide + H2O → D-glucuronate + Gemfibrozil M3 (Benzoic Acid Metabolite) + H+ in the cytosol. M3 Glucuronide beta-glucuronidase, encoded by 439843.8.3329_56.peg.
- M2 Glucuronide + H2O → D-glucuronate + Gemfibrozil M2 (Benzyl Alcohol Metabolite) + H+ in the cytosol. M2 Glucuronide beta-glucuronidase, encoded by 439843.8.3329_56.peg.
- M1 Glucuronide + H2O → D-glucuronate + Gemfibrozil M1 (4-Ring Hydroxylated Metabolite) + H+ in the cytosol. M1 Glucuronide beta-glucuronidase, encoded by 439843.8.3329_56.peg.
- glucuronide-thiomethyl-acetaminophen conjugate + H2O → D-glucuronate + thiomethyl-conjugate-acetaminophen in the cytosol. glucuronide-thiomethyl-acetaminophen conjugate beta-glucuronidase, encoded by 439843.8.3329_56.peg.
- ATP [cytosol] + H2O [cytosol] + potassium [periplasm] → ADP [cytosol] + H+ [periplasm] + potassium [cytosol] + phosphate [cytosol]. H+/K+ Gastric/Non-Gastric P-ATPase And ABC ATPase, periplasmatic (EC 3.6.3.10, 3.6.3.12), no gene assigned.
- H2O + Hesperetin 3,7-Diglucuronide → D-glucuronate + Hesperetin 7-O-Glucuronide (Aglycone Of Hesperidin) in the cytosol. Hesperetin 3 7-Diglucuronide beta-glucuronidase, encoded by 439843.8.3329_56.peg.
- H2O + Hesperetin 7-O-Glucuronide (Aglycone Of Hesperidin) → D-glucuronate + Hesperetin in the cytosol. Hesperetin 7-O-Glucuronide (Aglycone Of Hesperidin) beta-glucuronidase, encoded by 439843.8.3329_56.peg.
- H2O + Hesperetin 3,7-Diglucuronide → D-glucuronate + Hesperetin 3-O-Glucuronide (Aglycone Of Hesperidin) in the cytosol. Hesperetin 3 7-Diglucuronide beta-glucuronidase, encoded by 439843.8.3329_56.peg.
- H2O + Hesperetin 3-O-Glucuronide (Aglycone Of Hesperidin) → D-glucuronate + Hesperetin in the cytosol. Hesperetin 3-O-Glucuronide (Aglycone Of Hesperidin) beta-glucuronidase, encoded by 439843.8.3329_56.peg.
- H2O + Hesperetin 3-O-Glucuronide 7-Sulfate → D-glucuronate + H+ + Hesperetin 7-O-Sulfate in the cytosol. Hesperetin 3-O-Glucuronide 7-Sulfate beta-glucuronidase, encoded by 439843.8.3329_56.peg.
- H2O + Hesperetin 7-O-Glucuronide 3-Sulfate → D-glucuronate + H+ + Hesperetin 3-O-Sulfate in the cytosol. Hesperetin 7-O-Glucuronide 3-Sulfate beta-glucuronidase, encoded by 439843.8.3329_56.peg.
- H2O + ibuprofen acyl glucuronide → D-glucuronate + H+ + ibuprofen-S in the cytosol. ibuprofen acyl glucuronide beta-glucuronidase, encoded by 439843.8.3329_56.peg.
- H2O + Indomethacin Glucuronide → D-glucuronate + H+ + Indomethacin in the cytosol. Indomethacin Glucuronide beta-glucuronidase, encoded by 439843.8.3329_56.peg.
- H2O + Indanyl Glucuronide M1 → D-glucuronate + H+ + Indinavir in the cytosol. Indanyl Glucuronide M1 beta-glucuronidase, encoded by 439843.8.3329_56.peg.
- Acetyl-CoA + Isoniazid ⇌ N-Acetylisoniazid + CoA in the cytosol. 5-aminosalicylic acid acetylation, encoded by 439843.8.1775_48.peg.
- H2O + Isosorbide 5-Mononitrate 2-Beta-D-Glucuronide → D-glucuronate + Isosorbide 5-Mononitrate in the cytosol. Isosorbide 5-Mononitrate 2-Beta-D-Glucuronide beta-glucuronidase, encoded by 439843.8.3329_56.peg.
- H2O + Ketoprofen Glucuronide → D-glucuronate + H+ + Ketoprofen (2-(3-Benzoylphenyl)Propionic Acid) in the cytosol. Ketoprofen Glucuronide beta-glucuronidase, encoded by 439843.8.3329_56.peg.
- H2O + Losartan-N1-glucuronide → D-glucuronate + H+ + Losartan in the cytosol. Losartan-N1-glucuronide beta-glucuronidase, encoded by 439843.8.3329_56.peg.
- H2O + Losartan-M4 (glucuronide derivative) → D-glucuronate + H+ + Losartan-E3174/ losartan-M6 in the cytosol. Losartan-M4 (glucuronide derivative) beta-glucuronidase, encoded by 439843.8.3329_56.peg.
- H2O + Losartan-N2-glucuronide / Losartan-M7 → D-glucuronate + H+ + Losartan in the cytosol. Losartan-N2-glucuronide / Losartan-M7 beta-glucuronidase, encoded by 439843.8.3329_56.peg.
- H2O + Midazolam-Glucuronide → D-glucuronate + H+ + Midazolam in the cytosol. Midazolam-glucuronide beta-glucuronidase, encoded by 439843.8.3329_56.peg.
- H2O + Midazolam Glucuronide → D-glucuronate + Midazolam in the cytosol. Midazolam Glucuronide beta-glucuronidase, encoded by 439843.8.3329_56.peg.
- H2O + Misonidazole Glucuronide → D-glucuronate + Misonidazole in the cytosol. Misonidazole Glucuronide beta-glucuronidase, encoded by 439843.8.3329_56.peg.
- H2O + Morphine 3-Glucuronide → D-glucuronate + H+ + Morphine in the cytosol. Morphine 3-Glucuronide beta-glucuronidase, encoded by 439843.8.3329_56.peg.
- H2O + Morphine 6-Glucuronide → D-glucuronate + H+ + Morphine in the cytosol. Morphine 6-Glucuronide beta-glucuronidase, encoded by 439843.8.3329_56.peg.
- H2O + Metronidazole Beta-D-Glucuronide → D-glucuronate + Metronidazole in the cytosol. Metronidazole Beta-D-Glucuronide beta-glucuronidase, encoded by 439843.8.3329_56.peg.
- H2O + Nisoldipine (M5) Glucuronide → D-glucuronate + H+ + Nisoldipine (M5) in the cytosol. Nisoldipine (M5) Glucuronide beta-glucuronidase, encoded by 439843.8.3329_56.peg.
- H2O + H+ + Norverapamil Glucuronide → D-glucuronate + Norverapamil in the cytosol. Norverapamil Glucuronide beta-glucuronidase, encoded by 439843.8.3329_56.peg.
- Norverapamil [cytosol] → Norverapamil [periplasm]. beta-glucuronidase reaction product export Norverapamil, periplasmatic, no gene assigned.
- N-Hydroxylated Phenacetin Glucuronide + H2O → N-Hydroxylated Phenacetin + D-glucuronate in the cytosol. N-Hydroxylated Phenacetin Glucuronide beta-glucuronidase, encoded by 439843.8.3329_56.peg.
- H2O + O-Desmethylepigalantamine Glucuronide → D-glucuronate + O-Desmethylepigalantamine in the cytosol. O-Desmethylepigalantamine Glucuronide beta-glucuronidase, encoded by 439843.8.3329_56.peg.
- H2O + O-Desmethylgalantamine Glucuronide → D-glucuronate + O-Desmethylgalantamine in the cytosol. O-Desmethylgalantamine Glucuronide beta-glucuronidase, encoded by 439843.8.3329_56.peg.
- H2O + Etravarine Monohydroxylated Glucuronide (M7) → D-glucuronate + H+ + Etravarine Monohydroxylated (M1, M2, M3) in the cytosol. Etravarine Monohydroxylated Glucuronide (M7) beta-glucuronidase, encoded by 439843.8.3329_56.peg.
- H2O + Phenobarbital O-Glucuronide → D-glucuronate + P-Hydroxyphenobarbital in the cytosol. Phenobarbital O-Glucuronide beta-glucuronidase, encoded by 439843.8.3329_56.peg.
- H2O + 3-(3-Hydroxyphenyl)Propionate Glucuronide → D-glucuronate + p-hydroxyphenylpropionic acid in the cytosol. 3-(3-Hydroxyphenyl)Propionate Glucuronide beta-glucuronidase, encoded by 439843.8.3329_56.peg.
- H2O + Phenacetin Glucuronide → N-Hydroxylated Phenacetin + D-glucuronate in the cytosol. Phenacetin Glucuronide beta-glucuronidase, encoded by 439843.8.3329_56.peg.
- H2O + Probenecid Acyl Beta-D-Glucuronide → D-glucuronate + H+ + Probenecid in the cytosol. Probenecid Acyl Beta-D-Glucuronide beta-glucuronidase, encoded by 439843.8.3329_56.peg.
- H2O + Prontosil Glucuronide → D-glucuronate + Prontosil in the cytosol. Prontosil Glucuronide beta-glucuronidase, encoded by 439843.8.3329_56.peg.
- H2O + Propranolol Glucuronide → D-glucuronate + Propranolol in the cytosol. Propranolol Glucuronide beta-glucuronidase, encoded by 439843.8.3329_56.peg.
- H2O + Paroxetine Mii Glucuronide → D-glucuronate + H+ + Paroxetine Mii in the cytosol. Paroxetine Mii Glucuronide beta-glucuronidase, encoded by 439843.8.3329_56.peg.
- H2O + Paroxetine Mi Glucuronide → D-glucuronate + H+ + Paroxetine Mi in the cytosol. Paroxetine Mi Glucuronide beta-glucuronidase, encoded by 439843.8.3329_56.peg.
- 2 H2O + pitavastatin-glucuronide → 2 D-glucuronate + 2 H+ + pitavastatin in the cytosol. pitavastatin-glucuronide beta-glucuronidase, encoded by 439843.8.3329_56.peg.
- H2O + pravastatin glucuronide → D-glucuronate + pravastatin in the cytosol. pravastatin glucuronide beta-glucuronidase, encoded by 439843.8.3329_56.peg.
- H2O + Lactam N-Glucuronide Of R406 → D-glucuronate + H+ + R406 in the cytosol. Lactam N-Glucuronide Of R406 beta-glucuronidase, encoded by 439843.8.3329_56.peg.
- H2O + Glucuronide R529 → D-glucuronate + H+ + R529 in the cytosol. Glucuronide R529 beta-glucuronidase, encoded by 439843.8.3329_56.peg.
- H2O + regorafenib-N-ß-glucuronide → D-glucuronate + H+ + Regorafenib in the cytosol. Regorafenib-glucuronide beta-glucuronidase, encoded by 439843.8.3329_56.peg.
- H2O + Repaglinide Acyl-Beta-D-Glucuronide → D-glucuronate + H+ + Repaglinide in the cytosol. Repaglinide Acyl-Beta-D-Glucuronide beta-glucuronidase, encoded by 439843.8.3329_56.peg.
- H2O + SKF 104557 Carbamyl Glucuronide → CO2 + D-glucuronate + H+ + SKF 104557 (N-Despropyl Ropinirole) in the cytosol. SKF 104557 Carbamyl Glucuronide beta-glucuronidase, encoded by 439843.8.3329_56.peg.
- H2O + SKF 96990 Glucuronide → D-glucuronate + SKF 96990 in the cytosol. SKF 96990 Glucuronide beta-glucuronidase, encoded by 439843.8.3329_56.peg.
- H2O + SKF 89124 Glucuronide → D-glucuronate + Hydroxy Ropinirole in the cytosol. SKF 89124 Glucuronide beta-glucuronidase, encoded by 439843.8.3329_56.peg.
- 2 H2O + rosuvastatin-glucuronide → 2 D-glucuronate + 2 H+ + rosuvastatin in the cytosol. rosuvastatin-glucuronide beta-glucuronidase, encoded by 439843.8.3329_56.peg.
- R-6-Hydroxywarfarin Glucuronate + H2O → R-6-Hydroxywarfarin + D-glucuronate + 2 H+ in the cytosol. R-6-Hydroxywarfarin Glucuronate beta-glucuronidase, encoded by 439843.8.3329_56.peg.
- R-7-Hydroxy Warfarin Glucuronate + H2O → R-7-Hydroxywarfarin + D-glucuronate + 2 H+ in the cytosol. R-7-Hydroxy Warfarin Glucuronate beta-glucuronidase, encoded by 439843.8.3329_56.peg.
- R-8-Hydroxywarfarin Glucuronate + H2O → R-8-Hydroxywarfarin + D-glucuronate + 2 H+ in the cytosol. R-8-Hydroxywarfarin Glucuronate beta-glucuronidase, encoded by 439843.8.3329_56.peg.
- H2O + SCH 488128 → Ezetimibe + D-glucuronate in the cytosol. SCH 488128 beta-glucuronidase, encoded by 439843.8.3329_56.peg.
- H2O + SCH 57871 Glucuronide → D-glucuronate + SCH 57871 in the cytosol. SCH 57871 Glucuronide beta-glucuronidase, encoded by 439843.8.3329_56.peg.
- 2-Demethylmenaquinol 8 [cytosol] + selenate [periplasm] → 2-Demethylmenaquinone 8 [cytosol] + H2O [periplasm] + selenite [periplasm]. Selenate reductase (2-demethylmenaquinone), periplasmatic, no gene assigned.
- Menaquinol 8 [cytosol] + selenate [periplasm] → H2O [periplasm] + Menaquinone 8 [cytosol] + selenite [periplasm]. Selenate reductase (Menaquinol), periplasmatic, no gene assigned.
- H2O + Nw 1689 Acyl Glucuronide → D-glucuronate + H+ + Nw 1689 (N-Dealkylated Safinamide) in the cytosol. Nw 1689 Acyl Glucuronide beta-glucuronidase, encoded by 439843.8.3329_56.peg.
- H2O + Sulfathiazole Glucuronide → D-glucuronate + Sulfathiazole in the cytosol. Sulfathiazole Glucuronide beta-glucuronidase, encoded by 439843.8.3329_56.peg.
- H2O + simvastatin-acyl-glucuronide → D-glucuronate + H+ + simvastatin dihydroxy acid form in the cytosol. simvastatin-acyl-glucuronide beta-glucuronidase, encoded by 439843.8.3329_56.peg.
- H2O + 2-Sulfamoylacetylphenol Glucuronide → D-glucuronate + H+ + 2-Sulfamoylacetylphenol in the cytosol. 2-Sulfamoylacetylphenol Glucuronide beta-glucuronidase, encoded by 439843.8.3329_56.peg.
- H2O + SN38 glucuronide → D-glucuronate + H+ + SN-38 in the cytosol. SN38 glucuronide beta-glucuronidase, encoded by 439843.8.3329_56.peg.
- H2O + Sulfinpyrazone Glucuronide → D-glucuronate + Sulfinpyrazone in the cytosol. Sulfinpyrazone Glucuronide beta-glucuronidase, encoded by 439843.8.3329_56.peg.
- H2O + Sulfinpyrazone Sulfone Glucuronide → D-glucuronate + Sulfinpyrazone Sulfone in the cytosol. Sulfinpyrazone Sulfone Glucuronide beta-glucuronidase, encoded by 439843.8.3329_56.peg.
- H2O + Sitagliptin M3 (Ether Glucuronide Conjugate Of A Hydroxylated Derivative) → D-glucuronate + Sitagliptin in the cytosol. Sitagliptin M3 (Ether Glucuronide Conjugate Of A Hydroxylated Derivative) beta-glucuronidase, encoded by 439843.8.3329_56.peg.
- H2O + H+ + Sitagliptin M4 (N-Carbomyl Glucuronide Conjugate) → CO2 + D-glucuronate + Sitagliptin in the cytosol. Sitagliptin M4 (N-Carbomyl Glucuronide Conjugate) beta-glucuronidase, encoded by 439843.8.3329_56.peg.
- S-4-Hydroxywarfarin Glucuronate + H2O → S-4-Hydroxywarfarin + D-glucuronate + 2 H+ in the cytosol. S-4-Hydroxywarfarin Glucuronate beta-glucuronidase, encoded by 439843.8.3329_56.peg.
- S-6-Hydroxywarfarin Glucuronate + H2O → S-6-Hydroxywarfarin + D-glucuronate + 2 H+ in the cytosol. S-6-Hydroxywarfarin Glucuronate beta-glucuronidase, encoded by 439843.8.3329_56.peg.
- H2O + N-(2-Methyl-3-Chlorophenyl)-Anthranilic Acid → D-glucuronate + H+ + Tolfenamic Acid in the cytosol. N-(2-Methyl-3-Chlorophenyl)-Anthranilic Acid beta-glucuronidase, encoded by 439843.8.3329_56.peg.
- H2O + Troglitazone Glucuronide → D-glucuronate + Troglitazone in the cytosol. Troglitazone Glucuronide beta-glucuronidase, encoded by 439843.8.3329_56.peg.
- 2 H+ [periplasm] + NADH [cytosol] + NADP+ [cytosol] → 2 H+ [cytosol] + NAD+ [cytosol] + NADPH [cytosol]. NAD(P) transhydrogenase, periplasmatic (EC 1.6.1.1), no gene assigned.
- H2O + N-(2-Hydroxymethyl-3-Chlorophenyl)-Anthranilic Acid → D-glucuronate + H+ + Tolfenamic Acid 2 in the cytosol. N-(2-Hydroxymethyl-3-Chlorophenyl)-Anthranilic Acid beta-glucuronidase, encoded by 439843.8.3329_56.peg.
- H2O + N-(2-Hydroxymethyl-3-Chloro-4-Hydroxyphenyl)-Anthranilic Acid → D-glucuronate + H+ + Tolfenamic Acid 2A in the cytosol. N-(2-Hydroxymethyl-3-Chloro-4-Hydroxyphenyl)-Anthranilic Acid beta-glucuronidase, encoded by 439843.8.3329_56.peg.
- H2O + N-(2-Formyl-3-Chlorophenyl) Anthranilic Acid → D-glucuronate + H+ + Tolfenamic Acid 3 in the cytosol. N-(2-Formyl-3-Chlorophenyl) Anthranilic Acid beta-glucuronidase, encoded by 439843.8.3329_56.peg.
- H2O + Tolfenamic Acid M4A → D-glucuronate + H+ + Tolfenamic Acid 1A in the cytosol. Tolfenamic Acid M4A beta-glucuronidase, encoded by 439843.8.3329_56.peg.
- H2O + N-(2-Methyl-3- Chloro-4-Hydroxyphenyl)-Anthranilic Acid → D-glucuronate + H+ + Tolfenamic Acid 1A in the cytosol. N-(2-Methyl-3- Chloro-4-Hydroxyphenyl)-Anthranilic Acid beta-glucuronidase, encoded by 439843.8.3329_56.peg.
- H2O + Tolfenamic Acid M5A → D-glucuronate + Tolfenamic Acid 1B in the cytosol. Tolfenamic Acid M5A beta-glucuronidase, encoded by 439843.8.3329_56.peg.
- H2O + Tolfenamic Acid M5B → D-glucuronate + N-(2-Methyl-3-Chloro-5-Hydroxyphenyl)-Anthranilic Acid in the cytosol. Tolfenamic Acid M5B beta-glucuronidase, encoded by 439843.8.3329_56.peg.
- H2O + N-(2-Methyl-3-Chloro-5-Hydroxyphenyl)-Anthranilic Acid → D-glucuronate + H+ + Tolfenamic Acid 1B in the cytosol. N-(2-Methyl-3-Chloro-5-Hydroxyphenyl)-Anthranilic Acid beta-glucuronidase, encoded by 439843.8.3329_56.peg.
- H2O + N-(2-Carboxy-3-Chlorophenyl)-Anthranilic Acid → D-glucuronate + H+ + Tolfenamic Acid 4 in the cytosol. N-(2-Carboxy-3-Chlorophenyl)-Anthranilic Acid beta-glucuronidase, encoded by 439843.8.3329_56.peg.
- H2O + N-(2-Methyl-3-Chloro-4-Metoxyphenyl)-Anthranilic Acid → D-glucuronate + H+ + Tolfenamic Acid 1X in the cytosol. N-(2-Methyl-3-Chloro-4-Metoxyphenyl)-Anthranilic Acid beta-glucuronidase, encoded by 439843.8.3329_56.peg.
- H2O + Telmisartan Glucuronide → D-glucuronate + H+ + Telmisartan in the cytosol. Telmisartan Glucuronide beta-glucuronidase, encoded by 439843.8.3329_56.peg.
- H2O + Tolcapone N-Acetyl Amino Glucuronide → D-glucuronate + Tolcapone N-Acetyl Amino Metabolite in the cytosol. Tolcapone N-Acetyl Amino Glucuronide beta-glucuronidase, encoded by 439843.8.3329_56.peg.
- H2O + Tolcapone Amine Glucuronide → D-glucuronate + Tolcapone Amine Derivative in the cytosol. Tolcapone Amine Glucuronide beta-glucuronidase, encoded by 439843.8.3329_56.peg.
- H2O + Tolcapone 3-Beta-D-Glucuronide → D-glucuronate + Tolcapone in the cytosol. Tolcapone 3-Beta-D-Glucuronide beta-glucuronidase, encoded by 439843.8.3329_56.peg.
- H2O + Tempol 1-O-Glucuronide And 4-O-Glucoside → D-glucuronate + H+ + Tempol 4-O-Glucoside in the cytosol. Tempol 1-O-Glucuronide And 4-O-Glucoside beta-glucuronidase, encoded by 439843.8.3329_56.peg.
- H2O + Tempol 4-O-Glucuronide → D-glucuronate + H+ + Tempol Hydroxylamine in the cytosol. Tempol 4-O-Glucuronide beta-glucuronidase, encoded by 439843.8.3329_56.peg.
- H2O + thiomethyl-sulphoxide-acetaminophen-glucuronide → D-glucuronate + thiomethyl-sulphoxide-conjugate-acetaminophen in the cytosol. thiomethyl-sulphoxide-acetaminophen-glucuronide beta-glucuronidase, encoded by 439843.8.3329_56.peg.
- 2 S-Adenosyl-L-homocysteine + Eltrombopag M3 (Glucuronide Conjugate) + 4 H+ + 2 NADH → 2 S-Adenosyl-L-methionine + D-glucuronate + 2 NAD+ + Sb-611855 (Intermediate Of M3) in the cytosol. Eltrombopag M3 (Glucuronide Conjugate) beta-glucuronidase, encoded by 439843.8.3329_56.peg.
- S-Adenosyl-L-methionine + glucuronide-conjugate of 3-methoxy-acetaminophen + H2O → 3-methoxy-acetaminophen + S-Adenosyl-L-homocysteine + D-glucuronate + H+ in the cytosol. glucuronide-conjugate of 3-methoxy-acetaminophen beta-glucuronidase, encoded by 439843.8.3329_56.peg.

Genes: 439843.8.3329_56.peg, 439843.8.1775_48.peg, 439843.8.3532.peg

Subsystem: Drug metabolism